Alternate Carbon Metabolism in an organism or community that the file does not name
Subsystem of ModelinRefCondition_sqdg183_9_12_15_c (bgoli/cbmpy-dev), a genome-scale metabolic model of an organism or community that the file does not name. It holds 19 reactions.
The model file names no subsystems; reactions are grouped by the subsystem or pathway that their identifiers have in BiGG, VMH, KEGG or MetaCyc, so a group may be only a fragment of its pathway.

- alpha-D-Galactose 1-phosphate + UDPglucose <=> UDPgalactose + D-Glucose 1-phosphate in the cytosol. UDPglucose--hexose-1-phosphate uridylyltransferase (EC 2.7.7.12), no gene assigned.
- D-Glucose 1-phosphate <=> D-Glucose 6-phosphate in the cytosol. phosphoglucomutase (EC 5.4.2.2, 5.4.2.5, 5.4.2.8), no gene assigned.
- UDPglucose <=> UDPgalactose in the cytosol. UDPglucose 4-epimerase (EC 5.1.3.2), no gene assigned.
- H+ + NADH + L-Lactaldehyde <=> NAD+ + (S)-Propane-1,2-diol in the cytosol. lacaldehyde reductase (S-propane-1,2-diol forming) (EC 1.1.1.77), no gene assigned.
- ATP + D-Fructose => ADP + H+ + D-Fructose 6-phosphate in the cytosol. D-fructokinase // D-fructose(D-mannose)kinase // fructokinase // fructokinase (phosphorylating) (EC 2.7.1.1, 2.7.1.4), no gene assigned.
- D-Mannose 6-phosphate <=> D-Fructose 6-phosphate in the cytosol. mannose-6-phosphate isomerase (EC 5.3.1.8), no gene assigned.
- alpha-D-Ribose 1-phosphate <=> alpha-D-Ribose 5-phosphate in the cytosol. phosphopentomutase (EC 5.4.2, 5.4.2.2, 5.4.2.7), no gene assigned.
- H2O + 2-Phosphoglycolate => Phosphate + Glycolate in the cytosol. Phosphoglycolate phosphatase (EC 3.1.3.18), no gene assigned.
- D-Mannose 1-phosphate <=> D-Mannose 6-phosphate in the cytosol. phosphomannomutase (EC 5.4.2.8), no gene assigned.
- ATP + Deoxyribose => ADP + H+ + 2-Deoxy-D-ribose 5-phosphate in the cytosol. Deoxyribokinase (EC 2.7.1.15), no gene assigned.
- 2-Deoxy-D-ribose 5-phosphate => Acetaldehyde + Glyceraldehyde 3-phosphate in the cytosol. deoxyribose-phosphate aldolase (EC 4.1.2.4), no gene assigned.
- H+ + NADH + D-Glyceraldehyde <=> NAD+ + Glycerol in the cytosol. alcohol dehydrogenase (glycerol) (EC 1.1.1.21, 1.1.1.72), no gene assigned.
- NAD+ + Glycerol => H+ + NADH + Dihydroxyacetone in the cytosol. Glycerol dehydrogenase (EC 1.1.1.6), no gene assigned.
- ATP + Glycerol => ADP + H+ + Glycerol 3-phosphate in the cytosol. glycerol kinase (EC 2.7.1.30), no gene assigned.
- NAD+ + Glycerol 3-phosphate <=> H+ + NADH + Dihydroxyacetone phosphate in the cytosol. glycerol-3-phosphate dehydrogenase (NAD) (EC 1.1.1.94), no gene assigned.
- ATP + D-Tagatose 6-phosphate => ADP + H+ + D-Tagatose 1,6-biphosphate in the cytosol. Phosphofructokinase (2) (EC 2.7.1.11, 2.7.1.144, 2.7.1.56), no gene assigned.
- H2O + Cytidine => Cytosine + D-Ribose in the cytosol. Cytidine hydrolase (EC 3.2.2.3, 3.2.2.8), no gene assigned.
- ATP + D-Ribose => ADP + H+ + alpha-D-Ribose 5-phosphate in the cytosol. ribokinase (EC 2.7.1.15), no gene assigned.
- H+ + NADH + 2-Hydroxy-3-oxopropanoate <=> NAD+ + (R)-Glycerate in the cytosol. tartronate semialdehyde reductase (EC 1.1.1, 1.1.1.60), no gene assigned.